Vitamin B12 metabolism in Acinetobacter baumannii IS 251
Subsystem of AGORA2 Acinetobacter baumannii IS 251, a genome-scale metabolic model of Acinetobacter baumannii IS 251, version 2.01. It holds 13 reactions and 7 genes.

- ATP + Cobinamide + H+ <-> Adenosyl cobinamide + triphosphate(5-) in the cytosol. Cobinamide adenyltransferase (EC 2.5.1.17), no gene assigned.
- Adenosyl cobinamide + ATP -> Adenosyl cobinamide phosphate + ADP + H+ in the cytosol. Adenosyl cobinamide kinase (EC 2.7.1.156), encoded by ACINIS251_RS19135.
- Adenosyl cobinamide phosphate + GTP + H+ -> Adenosine-GDP-cobinamide + Diphosphate in the cytosol. Adenosyl cobinamide phosphate guanyltransferase (EC 2.7.1.156), encoded by 903906.3.2964_35.peg.
- Adenosine-GDP-cobinamide + N1-(alpha-D-ribosyl)-5,6-dimethylbenzimidazole -> Adenosylcobalamin + GMP + H+ in the cytosol. Adenosylcobalamin 5-phosphate synthase (EC 3.1.3.73), encoded by 903906.3.2960_37.peg.
- Adenosyl cobinamide + GTP -> Adenosyl cobinamide phosphate + GDP + H+ in the cytosol. Adenosyl cobinamide kinase (GTP) (EC 2.7.1.156), encoded by ACINIS251_RS19135.
- 2 S-Adenosyl-L-methionine + Coproporphyrinogen III -> 2 CO2 + 2 5-Deoxyadenosine + 2 L-methionine + Protoporphyrinogen IX in the cytosol. Oxygen Independent coproporphyrinogen-III oxidase (EC 1.3.99.22), no gene assigned.
- 3 Fumarate + Protoporphyrinogen IX -> Protoporphyrin + 3 Succinate in the cytosol. protoporphyrinogen oxidase (anaerobic) (EC 1.3.3.4), no gene assigned.
- ATP + Cob(I)yrinate a,c diamide + H+ -> Adenosyl cobyrinate diamide + triphosphate(5-) in the cytosol. cob(I)yrinic acid a,c-diamide adenosyltransferase (EC 2.5.1.17), encoded by 903906.3.1294_31.peg.
- N1-(5-Phospho-alpha-D-ribosyl)-5,6-dimethylbenzimidazole + H2O -> phosphate + N1-(alpha-D-ribosyl)-5,6-dimethylbenzimidazole in the cytosol. alpha-ribazole 5-phosphate phosphatase (EC 3.1.3.-), encoded by ACINIS251_RS19125.
- S-Adenosyl-L-methionine + Uroporphyrinogen III <-> S-Adenosyl-L-homocysteine + H+ + Precorrin 1 in the cytosol. S adenosyl L methionine uroporphyrinogen III C methyltransferase, encoded by ACINIS251_RS13160.
- S-Adenosyl-L-methionine + Precorrin 1 <-> S-Adenosyl-L-homocysteine + dihydrosirohydrochlorin in the cytosol. S adenosyl L methionine precorrin 1 C methyltransferase, encoded by ACINIS251_RS13160.
- dihydrosirohydrochlorin + NAD+ -> H+ + NADH + sirohydrochlorin in the cytosol. sirohydrochlorin dehydrogenase (NAD) (EC 1.3.1.76, 2.1.1.107), encoded by 903906.3.1733_1_2.peg or 903906.3.1733_1_2.peg.
- Fe2+ + sirohydrochlorin -> 3 H+ + Siroheme in the cytosol. sirohydrochlorin ferrochelatase (EC 2.1.1.107, 1.3.1.76, 4.99.1.4), encoded by ACINIS251_RS13160.